ModelinRefCondition_C04051 (SystemsBioinformatics/cbmpy): Lipopolysaccharide Biosynthesis / Recycling
Organism: an organism or community that the file does not name
5 reactions.
The model file names no subsystems; reactions are grouped by the subsystem or pathway that their identifiers have in BiGG, VMH, KEGG or MetaCyc, so a group may be only a fragment of its pathway.

1. UDP-N-acetylglucosamine acyltransferase (UAGAAT), EC 2.3.1.129
   (R)-3-Hydroxytetradecanoyl-[acyl-carrier protein] + UDP-N-acetyl-D-glucosamine ⇌ acyl carrier protein + UDP-3-O-(3-hydroxytetradecanoyl)-N-acetylglucosamine  (cytosol)

2. UDP-3-O-acetylglucosamine deacetylase (UHGADA), EC 3.5.1.108
   H2O + UDP-3-O-(3-hydroxytetradecanoyl)-N-acetylglucosamine → Acetate + UDP-3-O-(3-hydroxytetradecanoyl)-D-glucosamine  (cytosol)

3. UDP-3-O-(3-hydroxymyristoyl)glucosamine acyltransferase (U23GAAT), EC 2.3.1.191
   (R)-3-Hydroxytetradecanoyl-[acyl-carrier protein] + UDP-3-O-(3-hydroxytetradecanoyl)-D-glucosamine → H+ + acyl carrier protein + UDP-2,3-bis(3-hydroxytetradecanoyl)glucosamine  (cytosol)

4. UDP-sugar hydrolase (USHD), EC 3.6.1.54
   H2O + UDP-2,3-bis(3-hydroxytetradecanoyl)glucosamine → 2 H+ + 2,3-Bis(3-hydroxytetradecanoyl)-beta-D-glucosaminyl 1-phosphate + UMP  (cytosol)

5. Lipid A disaccaride synthase (LPADSS), EC 2.4.1.182
   2,3-Bis(3-hydroxytetradecanoyl)-beta-D-glucosaminyl 1-phosphate + UDP-2,3-bis(3-hydroxytetradecanoyl)glucosamine → H+ + UDP + Lipid A Disaccharide  (cytosol)